Porphyrin and chlorophyll metabolism in Lactobacillus taiwanensis
Subsystem of Lactobacillus taiwanensis strain 601b (Tjmoutinho/Lactobacillus), a genome-scale metabolic model of Lactobacillus taiwanensis. It holds 15 reactions and 1 gene.
The model file names no subsystems; reactions are grouped by the subsystem or pathway that their identifiers have in BiGG, VMH, KEGG or MetaCyc, so a group may be only a fragment of its pathway.

reaction | equation | compartment | EC | gene rule | PMID
rxn06937_c: L-Glutamate:tRNA(Glu) ligase (AMP-forming) | ATP + L-Glutamate + tRNA-Glu → PPi + AMP + H+ + L-Glutamyl-tRNA-Glu | cytosol | 6.1.1.17, 6.1.1.24 | 508451_._9_._peg_._1486 | -
rxn00224_c: protoheme ferro-lyase (protoporphyrin-forming) | Heme + 2 H+ → Protoporphyrin + Fe2+ | cytosol | 4.99.1.1 | - | -
rxn02304_c: Protoporphyrinogen-IX:oxygen oxidoreductase | 6 H2O + 2 Protoporphyrin → 3 O2 + 2 ProtoporphyrinogenIX | cytosol | 1.3.3.4 | - | -
rxn02303_c: Coproporphyrinogen:oxygen oxidoreductase(decarboxylating) | 2 H2O + 2 CO2 + ProtoporphyrinogenIX → O2 + 2 H+ + CoproporphyrinogenIII | cytosol | 1.3.3.3 | - | -
rxn02288_c: Uroporphyrinogen-III carboxy-lyase | 4 CO2 + CoproporphyrinogenIII → 4 H+ + UroporphyrinogenIII | cytosol | 4.1.1.37 | - | -
rxn02287_c: S-Adenosyl-L-methionine:uroporphyrin-III C-methyltransferase | 2 S-Adenosyl-L-methionine + UroporphyrinogenIII → 2 S-Adenosyl-homocysteine + H+ + Precorrin 2 | cytosol | 2.1.1.107 | - | -
rxn02774_c: S-Adenosyl-L-methionine:uroporphyrin-III C-methyltransferase | NAD + Precorrin 2 → NADH + 2 H+ + Sirohydrochlorin | cytosol | 1.3.1.76 | - | -
rxn02056_c: S-Adenosyl-L-methionine:uroporphyrin-III C-methyltransferase | Sirohydrochlorin + Fe2+ → 2 H+ + Siroheme | cytosol | 4.99.1.4 | - | -
rxn05029_c: ATP:cobinamide Cobeta-adenosyltransferase | ATP + H+ + Cobinamide → Triphosphate + Adenosyl cobinamide | cytosol | 2.5.1.17 | - | -
rxn03536_c: Adenosyl cobinamide kinase | ATP + Adenosyl cobinamide → ADP + H+ + Adenosyl cobinamide phosphate | cytosol | 2.7.1.156 | - | -
rxn03537_c: Adenosyl cobinamide phosphate guanyltransferase | GTP + Adenosyl cobinamide phosphate → PPi + H+ + Adenosylcobinamide-GDP | cytosol | 2.7.7.62 | - | -
rxn03538_c: Adenosylcobalamin 5'-phosphate synthase | alpha-Ribazole + Adenosylcobinamide-GDP → H+ + GMP + Calomide | cytosol | 2.7.8.26 | - | -
rxn02897_c: Nicotinate-nucleotide:dimethylbenzimidazole phospho-D-ribosyltransferase | Nicotinate ribonucleotide + Dimethylbenzimidazole → H+ + Niacin + alpha-Ribazole 5'-phosphate | cytosol | 2.4.2.21 | - | -
rxn03150_c: alpha-ribazole 5-phosphate phosphatase | H2O + alpha-Ribazole 5'-phosphate → Phosphate + alpha-Ribazole | cytosol | 3.1.3.73 | - | -
rxn00056_c: Fe(II):oxygen oxidoreductase | 2 H2O + 4 fe3 → O2 + 4 H+ + 4 Fe2+ | cytosol | 1.16.3.1 | - | -